One subsystem of 657318.4 (emmamglass/Bacterial_Pathogens_GENRE_Database), a genome-scale metabolic model of Agathobacter rectalis DSM 17629: 35 reactions.
The model file names no subsystems; reactions are grouped by the subsystem or pathway that their identifiers have in BiGG, VMH, KEGG or MetaCyc, so a group may be only a fragment of its pathway.

1. Transport of dethiobiotin, mitochondrial
   Dethiobiotin [extracellular] <-> Dethiobiotin [cytosol]

2. Co(III) Reductase: S. oneidensis
   mql7 [extracellular] + 2 Co3+ [extracellular] <-> Menaquinone 7 [cytosol] + 2 H+ [cytosol] + 2 Co2+ [cytosol]

3. cobalt (Co+2) transport via diffusion (extracellular to periplasm)
   Co2+ [extracellular] <-> Co2+ [cytosol]

4. Sulfite Reductase (menaquinone)
   Sulfite [extracellular] + H+ [extracellular] + 3 mql7 [extracellular] <-> 3 H2O [cytosol] + H+ [cytosol] + H2S [cytosol] + 3 Menaquinone 7 [cytosol]

5. manganese (Mn+2) transport out via proton antiport (periplasm)
   Mn2+ [extracellular] + H+ [extracellular] <-> Mn2+ [cytosol] + H+ [cytosol]

6. Chloride/Proton Antiport
   2 Cl- [extracellular] + H+ [extracellular] <-> H+ [cytosol] + 2 Cl- [cytosol]

7. magnesium (Mg+2) transport in/out via proton antiport (periplasm)
   2 H+ [extracellular] + Mg [extracellular] <-> 2 H+ [cytosol] + Mg [cytosol]

8. H2O transport via diffusion (extracellular to periplasm)
   H2O [extracellular] <-> H2O [cytosol]

9. Cotransport of L-histidine and H+
   2 L-Histidine [extracellular] + 2 H+ [extracellular] <-> 2 H+ [cytosol] + 2 L-Histidine [cytosol]

10. rxn11327
   Histidine [extracellular] + H+ [extracellular] <-> H+ [cytosol] + L-Histidine [cytosol]

11. electrogenic potassium:proton antiport
   2 H+ [extracellular] + K+ [extracellular] <-> 2 H+ [cytosol] + K+ [cytosol]

12. Light_rxn_2
   3 Phosphate [extracellular] + 3 ADP [cytosol] + 14 H+ [extracellular] <-> 3 H2O [cytosol] + 3 ATP [cytosol] + 11 H+ [cytosol]

13. ATP phosphohydrolase (polar-amino-acid-importing)
   LL-2,6-Diaminopimelate [extracellular] + H2O [cytosol] + ATP [cytosol] -> ADP [cytosol] + Phosphate [cytosol] + H+ [cytosol] + LL-2,6-Diaminopimelate [cytosol]

14. calcium transport in/out via proton antiporter, EC 2.A.19.-.-
   Ca2+ [extracellular] + H+ [extracellular] <-> Ca2+ [cytosol] + H+ [cytosol]

15. Mitochondrial thiamine pyrophosphate carrier 1
   TPP [extracellular] <-> TPP [cytosol]

16. ADP:ATP exchange
   Phosphate [extracellular] <-> ATP [cytosol] + ADP [cytosol] + Phosphate [cytosol]

17. Cotransport of L-phenylalanine and H+
   2 L-Phenylalanine [extracellular] + 2 H+ [extracellular] <-> 2 L-Phenylalanine [cytosol] + 2 H+ [cytosol]

18. L-tryptophan reversible transport via proton symport (periplasm), EC 2.A.3.1.-
   L-Tryptophan [extracellular] + H+ [extracellular] <-> L-Tryptophan [cytosol] + H+ [cytosol]

19. Aspartate:Na+ symporter
   L-Aspartate [extracellular] + Na+ [extracellular] <-> L-Aspartate [cytosol] + Na+ [cytosol]

20. L-Isoleucine Transport In Via Sodium Symport
   L-Isoleucine [extracellular] + Na+ [extracellular] <-> L-Isoleucine [cytosol] + Na+ [cytosol]

21. glucose transport via diffusion (extracellular to periplasm)
   D-Glucose [extracellular] <-> D-Glucose [cytosol]

22. Cotransport of L-methionine and H+
   2 L-Methionine [extracellular] + 2 H+ [extracellular] <-> 2 L-Methionine [cytosol] + 2 H+ [cytosol]

23. L-Lysine Transport Out Via Proton Antiport Reversible
   L-Lysine [extracellular] + H+ [extracellular] <-> L-Lysine [cytosol] + H+ [cytosol]

24. Cotransport of L-alanine and H+
   2 L-Alanine [extracellular] + 2 H+ [extracellular] <-> 2 L-Alanine [cytosol] + 2 H+ [cytosol]

25. L-Valine Transport In Via Sodium Symport
   L-Valine [extracellular] + Na+ [extracellular] <-> L-Valine [cytosol] + Na+ [cytosol]

26. L-tyrosine transport via diffusion (extracellular to periplasm)
   L-Tyrosine [extracellular] <-> L-Tyrosine [cytosol]

27. Trans-Rxnbwi-115362.Ce.Maizeexp.Asn_Asn
   L-Asparagine [extracellular] <-> L-Asparagine [cytosol]

28. Squalene-2,3-epoxide endoplamic reticular transport
   Squalene 2,3-oxide [extracellular] <-> Squalene 2,3-oxide [cytosol]

29. sodium independent glutamine/arginine exchange
   L-Arginine [extracellular] + L-Glutamine [extracellular] <-> L-Arginine [cytosol] + L-Glutamine [cytosol]

30. Trans-Rxnbwi-115637.Ce.Maizeexp.Thr_Thr
   H+ [extracellular] + L-Threonine [extracellular] <-> H+ [cytosol] + L-Threonine [cytosol]

31. -
   L-Glutamate [extracellular] + L-Proline [extracellular] <-> L-Glutamate [cytosol] + L-Proline [cytosol]

32. Cotransport of L-cysteine and H+
   2 H+ [extracellular] + 2 L-Cysteine [extracellular] <-> 2 H+ [cytosol] + 2 L-Cysteine [cytosol]

33. Cotransport of L-leucine and H+
   2 H+ [extracellular] + 2 L-Leucine [extracellular] <-> 2 H+ [cytosol] + 2 L-Leucine [cytosol]

34. Cotransport of L-serine and H+
   2 L-Serine [extracellular] + 2 H+ [extracellular] <-> 2 L-Serine [cytosol] + 2 H+ [cytosol]

35. Cotransport of L-glycine and H+
   2 Glycine [extracellular] + 2 H+ [extracellular] <-> 2 Glycine [cytosol] + 2 H+ [cytosol]

Subsystem: Transport